AGORA2 Streptococcus mutans 5SM3: Pyrimidine synthesis
Organism: Streptococcus mutans 5SM3
22 reactions and 16 genes.

reaction | equation | compartment | EC | gene rule | PMID
Carbamoyl-Phosphate Synthase (Glutamine-Hydrolysing) | 2 ATP + L-glutamine + H2O + Bicarbonate → 2 ADP + Carbamoyl phosphate + L-glutamate + 2 H+ + phosphate | cytosol | 6.3.5.5 | 857142.3.182_1.peg or 857142.3.183_4.peg | -
aspartate carbamoyltransferase | L-aspartate + Carbamoyl phosphate → N-Carbamoyl-L-aspartate + H+ + phosphate | cytosol | 2.1.3.2 | 857142.3.184_5.peg | -
Dihydroorotase | (S)-dihydroorotate + H2O ⇌ N-Carbamoyl-L-aspartate + H+ | cytosol | 3.5.2.3 | 857142.3.1617_6.peg | -
CTP Synthase (Glutamine) | ATP + L-glutamine + H2O + UTP → ADP + CTP + L-glutamate + 2 H+ + phosphate | cytosol | 6.3.4.2 | 857142.3.1052_19.peg | -
Fumarate dependent DHORD | (S)-dihydroorotate + Fumarate → Orotate + Succinate | cytosol | 1.3.98.1 | 857142.3.1233_9.peg | -
Orotidine-5-phosphate pyrophosphate phosphoribosyltransferase | Orotate + 5-Phospho-alpha-D-ribose 1-diphosphate → Orotidine 5-phosphate + Diphosphate | cytosol | 2.4.2.10 | 857142.3.409_13.peg | -
Orotidine-5-Phosphate Decarboxylase | H+ + Orotidine 5-phosphate → CO2 + UMP | cytosol | 4.1.1.23 | 857142.3.410_14.peg | -
Uridine Kinase (ATP:Uridine) | ATP + Uridine → ADP + H+ + UMP | cytosol | 2.7.1.213, 2.7.1.48 | SMU50_RS06050 or WP_002262709.1 | -
cytidine kinase (dCTP:Cytidine) | Cytidine + dCTP → CMP + dCDP + H+ | cytosol | 2.7.1.48 | SMU50_RS06050 | -
cytidine kinase (dUTP:Cytidine) | Cytidine + dUTP → CMP + dUDP + H+ | cytosol | 2.7.1.48 | SMU50_RS06050 | -
cytidine kinase (dATP:Cytidine) | Cytidine + dATP → CMP + dADP + H+ | cytosol | 2.7.1.48 | SMU50_RS06050 | -
cytidine kinase (dGTP:Cytidine) | Cytidine + dGTP → CMP + dGDP + H+ | cytosol | 2.7.1.48 | SMU50_RS06050 | -
cytidine kinase (dTTP:Cytidine) | Cytidine + dTTP → CMP + dTDP + H+ | cytosol | 2.7.1.48 | SMU50_RS06050 | -
uridine kinase (GTP:Uridine) | GTP + Uridine → GDP + H+ + UMP | cytosol | 2.7.1.48 | SMU50_RS06050 or WP_002262709.1 | -
uridine kinase (ITP:Uridine) | ITP(3-) + Uridine → H+ + IDP(3-) + UMP | cytosol | 2.7.1.48 | SMU50_RS06050 or WP_002262709.1 | -
uridine kinase (UTP:Uridine) | Uridine + UTP → H+ + UDP + UMP | cytosol | 2.7.1.48 | SMU50_RS06050 | -
uridine kinase (dCTP:Uridine) | dCTP + Uridine → dCDP + H+ + UMP | cytosol | 2.7.1.48 | SMU50_RS06050 | -
uridine kinase (dUTP:Uridine) | dUTP + Uridine → dUDP + H+ + UMP | cytosol | 2.7.1.48 | SMU50_RS06050 | -
uridine kinase (dATP:Uridine) | dATP + Uridine → dADP + H+ + UMP | cytosol | 2.7.1.48 | SMU50_RS06050 | -
uridine kinase (dGTP:Uridine) | dGTP + Uridine → dGDP + H+ + UMP | cytosol | 2.7.1.48 | SMU50_RS06050 | -
uridine kinase (dTTP:Uridine) | dTTP + Uridine → dTDP + H+ + UMP | cytosol | 2.7.1.48 | SMU50_RS06050 | -
yUMP synthetase | alpha-D-Ribose 5-phosphate + uracil ⇌ H2O + Pseudouridine 5-phosphate | cytosol | 4.2.1.70 | (SMU50_RS08880 and SMU50_RS04200) or (unknown gene and SMU50_RS08345 and unknown gene and (WP_002279152.1 or SMU50_RS04575) and SMU50_RS06300 and unknown gene) | -